One carbon pool by folate in an organism or community that the file does not name
Subsystem of Ochrobactrum_A_rhizosphaerae_MAG_03_testmultiplegenomes (TheMEMOLab/SalmonMicrobialGenomeAtlas_SMGA), a genome-scale metabolic model of an organism or community that the file does not name. It holds 8 reactions and 8 genes.
The model file names no subsystems; reactions are grouped by the subsystem or pathway that their identifiers have in BiGG, VMH, KEGG or MetaCyc, so a group may be only a fragment of its pathway.

- Nicotinamide adenine dinucleotide phosphate + 5,6,7,8-Tetrahydrofolate <-> H+ + Nicotinamide adenine dinucleotide phosphate - reduced + 7,8-Dihydrofolate in the cytosol. 5 6 7 8 tetrahydrofolate NADP plus oxidoreductase (EC 1.5.1.3), encoded by Ochrobactrum_A_rhizosphaerae_MAG_03__testmultiplegenomes.RAST.CDS.2362 or (Ochrobactrum_A_rhizosphaerae_MAG_03__testmultiplegenomes.RAST.CDS.1642 or Ochrobactrum_A_rhizosphaerae_MAG_03__testmultiplegenomes.RAST.CDS.2440).
- Nicotinamide adenine dinucleotide phosphate + 7,8-Dihydrofolate <-> H+ + Nicotinamide adenine dinucleotide phosphate - reduced + Folate in the cytosol. dihydrofolate NADP plus oxidoreductase (EC 1.5.1.3), encoded by Ochrobactrum_A_rhizosphaerae_MAG_03__testmultiplegenomes.RAST.CDS.2362 or (Ochrobactrum_A_rhizosphaerae_MAG_03__testmultiplegenomes.RAST.CDS.1642 or Ochrobactrum_A_rhizosphaerae_MAG_03__testmultiplegenomes.RAST.CDS.2440).
- Nicotinamide adenine dinucleotide phosphate + 5-Methyltetrahydrofolate <-> H+ + Nicotinamide adenine dinucleotide phosphate - reduced + 5,10-Methylenetetrahydrofolate in the cytosol. 5 methyltetrahydrofolate NADP plus oxidoreductase (EC 1.5.1.20), encoded by Ochrobactrum_A_rhizosphaerae_MAG_03__testmultiplegenomes.RAST.CDS.3175.
- Nicotinamide adenine dinucleotide phosphate + 5,10-Methylenetetrahydrofolate <-> Nicotinamide adenine dinucleotide phosphate - reduced + 5,10-Methenyltetrahydrofolate in the cytosol. 5 10 methylenetetrahydrofolate NADP plus oxidoreductase (EC 1.5.1.5), encoded by Ochrobactrum_A_rhizosphaerae_MAG_03__testmultiplegenomes.RAST.CDS.2898.
- H2O + 5,10-Methenyltetrahydrofolate <-> H+ + 10-Formyltetrahydrofolate in the cytosol. 5 10 Methenyltetrahydrofolate 5 hydrolase decyclizing (EC 3.5.4.9), encoded by Ochrobactrum_A_rhizosphaerae_MAG_03__testmultiplegenomes.RAST.CDS.2898.
- H2O + 5,10-Methenyltetrahydrofolate <-> H+ + 5-Formyltetrahydrofolate in the cytosol. S Aminomethyldihydrolipoylprotein 6S tetrahydrofolate aminomethyltransferase ammonia forming (EC 2.1.2.10), encoded by Ochrobactrum_A_rhizosphaerae_MAG_03__testmultiplegenomes.RAST.CDS.3287.
- ATP + 5-Formyltetrahydrofolate -> ADP + Phosphate + 5,10-Methenyltetrahydrofolate in the cytosol. 5 Formyltetrahydrofolate cyclo ligase ADP forming (EC 6.3.3.2), encoded by Ochrobactrum_A_rhizosphaerae_MAG_03__testmultiplegenomes.RAST.CDS.974.
- 2 H+ + 5,6,7,8-Tetrahydrofolate + N2-Formyl-N1-(5-phospho-D-ribosyl)glycinamide <-> H2O + 5,10-Methenyltetrahydrofolate + N1-(5-Phospho-D-ribosyl)glycinamide in the cytosol. R04326 (EC 2.1.2.2), encoded by Ochrobactrum_A_rhizosphaerae_MAG_03__testmultiplegenomes.RAST.CDS.2371.